121114_Recon2betaRecon (opencobra/cobratoolbox): Inositol phosphate metabolism
Organism: Homo sapiens
64 reactions and 58 genes.

1. inositol-1,3,4,6-tetrakisphosphate 5-kinase, nucleus, EC 2.7.1.140
   ATP(3-) + myo-inositol 1,3,4,6-tetrakisphosphate(8-) → H+ + ADP(3-) + myo-inositol 1,3,4,5,6-pentakisphosphate(10-)  (nucleus)
   Genes: IPMK
   Evidence: PMID 12027805, 12223481, 2906139

2. myo-Inositol-1-phosphate synthase, EC 5.5.1.4
   D-Glucose 6-phosphate → 1D-myo-inositol 1-phosphate(2-)  (cytosol)
   Genes: ISYNA1
   Evidence: PMID 12941308

3. myo-inositol 1-phosphatase, EC 3.1.3.25
   H2O + 1D-myo-inositol 1-phosphate(2-) → phosphate + myo-inositol  (cytosol)
   Genes: (IMPA1) or (IMPA2)
   Evidence: PMID 1377913, 2906139, 9322233

4. inositol oxygenase, EC 1.13.99.1
   O2 + myo-inositol → H2O + H+ + D-glucuronate  (cytosol)
   Genes: MIOX
   Evidence: PMID 15504367

5. inositol-3,4,5,6-tetrakisphosphate 1-kinase, EC 2.7.1.134
   ATP(4-) + 1D-myo-inositol 3,4,5,6-tetrakisphosphate(8-) → ADP + H+ + myo-inositol 1,3,4,5,6-pentakisphosphate(10-)  (cytosol)
   Evidence: PMID 2906139

6. inositol-1,3,4,5,6-pentakisphosphate 2-kinase
   ATP(4-) + myo-inositol 1,3,4,5,6-pentakisphosphate(10-) → ADP + H+ + myo-inositol hexakisphosphate(12-)  (cytosol)
   Evidence: PMID 2906139
   Note: EC 2.7.1.- NCD

7. phosphatidylinositol 4-phosphate 3-kinase, endoplasmic reticulum, EC 2.7.1.68
   ATP(4-) + 1-phosphatidyl-1D-myo-inositol 4-phosphate(3-) → ADP(3-) + H+ + 1-phosphatidyl-1D-myo-inositol 3,4-bisphosphate(5-)  (endoplasmic reticulum)
   Genes: PIK3C2B
   Evidence: PMID 9830063
   Note: NCD Notice that contrary to some standards in texts, KEGG, etc, the Rtotal group accounts for the whole fatty acyl CoA (so the CHO only accounts for the core backbone), manner in which Rtotal was produced accounts for O and H balances. Formation of the Rtotal group (rxn flux)accounted for mass balance for CoA NJ changed EC from 2.7.1.149 (pail5p) to 2.7.1.68 (pail4p) - NCD

8. phosphatidylinositol-5-phosphate 3-kinase, endoplasmic reticulum
   ATP(4-) + 1-phosphatidyl-1D-myo-inositol 5-phosphate(3-) → ADP(3-) + H+ + 1-phosphatidyl-1D-myo-inositol 3,5-bisphosphate(5-)  (endoplasmic reticulum)
   Genes: PIK3C2B
   Evidence: PMID 10358929

9. phosphatidylinositol 3-kinase, endoplasmic reticulum, EC 2.7.1.137
   ATP(4-) + 1-phosphatidyl-1D-myo-inositol(1-) → ADP(3-) + H+ + 1-phosphatidyl-1D-myo-inositol 3-phosphate(3-)  (endoplasmic reticulum)
   Genes: PIK3C2B
   Evidence: PMID 9830063

10. 5-diphosphoinositol-1,2,3,4,6-pentakisphosphate diphosphohydrolase, EC 3.6.1.52
   H2O + 5-Diphosphoinositol pentakisphosphate → H+ + phosphate + myo-inositol hexakisphosphate(12-)  (cytosol)
   Genes: (IP6K3) or (IP6K1) or (IP6K1)
   Evidence: PMID 11502751

11. 5-diphosphoinositol-1,2,3,4,6-pentakisphosphate diphosphohydrolase, nuclear, EC 3.6.1.52
   H2O + 5-Diphosphoinositol pentakisphosphate → H+ + myo-inositol hexakisphosphate(12-) + phosphate  (nucleus)
   Genes: (IP6K2) or (IP6K1) or (IP6K2) or (IP6K2) or (IP6K1) or (IP6K2) or (IP6K3) or (IP6K2) or (IP6K2)
   Evidence: PMID 11502751

12. diphosphoinositol-1,3,4,6-tetrakisphosphate diphosphohydrolase
   H2O + Diphosphoinositol tetrakisphosphate → H+ + phosphate + myo-inositol 1,3,4,5,6-pentakisphosphate(10-)  (cytosol)
   Genes: (IP6K3) or (IP6K1) or (IP6K1)
   Evidence: PMID 11502751

13. diphosphoinositol-1,3,4,6-tetrakisphosphate diphosphohydrolase, nucleus
   H2O + Diphosphoinositol tetrakisphosphate → H+ + myo-inositol 1,3,4,5,6-pentakisphosphate(10-) + phosphate  (nucleus)
   Genes: (IP6K3) or (IP6K2) or (IP6K1) or (IP6K2) or (IP6K2) or (IP6K1) or (IP6K2) or (IP6K2) or (IP6K2)
   Evidence: PMID 11502751

14. inositol-1,3,4,5-triphosphate 6-kinase, nucleus
   ATP(3-) + 1D-myo-inositol 1,3,4,5-tetrakisphosphate(8-) → H+ + ADP(3-) + myo-inositol 1,3,4,5,6-pentakisphosphate(10-)  (nucleus)
   Genes: IPMK
   Evidence: PMID 12027805, 12223481, 2906139

15. inositol-1,3,4,5-trisphosphate 5-phosphatase, EC 3.1.3.56
   H2O + 1D-myo-inositol 1,3,4,5-tetrakisphosphate(8-) → phosphate + 1D-myo-inositol 1,3,4-trisphosphate(6-)  (cytosol)
   Genes: (INPP5D) or (SYNJ1) or (INPPL1) or (INPP5J) or (SYNJ1) or (INPP5J) or (INPP5B) or (INPP5E) or (INPP5A)
   Evidence: PMID 10593988, 10764818, 15261714, 2906139, 7721860, 8006039, 8013665, 8530088, 8769125, 9428629, 9824312

16. inositol-1,3,4-trisphosphate 4-phosphatase, EC 3.1.3.66
   H2O + 1D-myo-inositol 1,3,4-trisphosphate(6-) → phosphate + 1D-myo-Inositol 1,3-bisphosphate  (cytosol)
   Evidence: PMID 2906139

17. inositol-1,3-bisphosphate 3-phosphatase, EC 3.1.3.64
   H2O + 1D-myo-Inositol 1,3-bisphosphate → phosphate + 1D-myo-inositol 1-phosphate(2-)  (cytosol)
   Evidence: PMID 2906139

18. inositol-1,3,4-trisphosphate 6-kinase, EC 2.7.1.134
   ATP(4-) + 1D-myo-inositol 1,3,4-trisphosphate(6-) → ADP + H+ + myo-inositol 1,3,4,6-tetrakisphosphate(8-)  (cytosol)
   Evidence: PMID 2906139

19. inositol-1,3,4-trisphosphate 1-phosphatase, EC 3.1.3.61
   H2O + 1D-myo-inositol 1,3,4-trisphosphate(6-) → phosphate + 1D-myo-Inositol 3,4-bisphosphate  (cytosol)
   Genes: INPP1
   Evidence: PMID 2906139, 8390685

20. inositol-3,4-bisphosphate 4-phosphatase, EC 3.1.3.66
   H2O + 1D-myo-Inositol 3,4-bisphosphate → phosphate + 1D-myo-inositol 3-phosphate(2-)  (cytosol)
   Genes: (INPP4A) or (INPP4A) or (INPP4B)
   Evidence: PMID 2906139, 7608176, 9295334

21. myo-inositol 3-phosphatase, EC 3.1.3.25
   H2O + 1D-myo-inositol 3-phosphate(2-) → phosphate + myo-inositol  (cytosol)
   Genes: (IMPA1) or (IMPA2)
   Evidence: PMID 1377913, 2906139, 9322233

22. inositol-1,4,5,6- tetrakisphosphate 3-kinase, nucleus, EC 2.7.1.151
   ATP(3-) + 1D-myo-inositol 1,4,5,6-tetrakisphosphate(8-) → H+ + ADP(3-) + myo-inositol 1,3,4,5,6-pentakisphosphate(10-)  (nucleus)
   Genes: IPMK
   Evidence: PMID 12027805, 12223481, 2906139

23. inositol-1,4,5-triphosphate 6-kinase, nucleus, EC 2.7.1.151
   ATP(3-) + 1D-myo-inositol 1,4,5-trisphosphate(6-) → H+ + ADP(3-) + 1D-myo-inositol 1,4,5,6-tetrakisphosphate(8-)  (nucleus)
   Genes: IPMK
   Evidence: PMID 12027805, 12223481, 2906139

24. inositol-1,4,5-trisphosphate 3-kinase, EC 2.7.1.127
   ATP(4-) + 1D-myo-inositol 1,4,5-trisphosphate(6-) → ADP + H+ + 1D-myo-inositol 1,3,4,5-tetrakisphosphate(8-)  (cytosol)
   Genes: (ITPKA) or (ITPKC) or (ITPKB)
   Evidence: PMID 11085927, 1654894, 2906139

25. inositol-1,4,5-trisphosphate 3-kinase, nucleus, EC 2.7.1.127
   ATP(3-) + 1D-myo-inositol 1,4,5-trisphosphate(6-) → H+ + ADP(3-) + 1D-myo-inositol 1,3,4,5-tetrakisphosphate(8-)  (nucleus)
   Genes: IPMK
   Evidence: PMID 12027805, 12223481, 2906139

26. inositol-1,4,5-trisphosphate 5-phosphatase, EC 3.1.3.56
   H2O + 1D-myo-inositol 1,4,5-trisphosphate(6-) → phosphate + (1R,2R,3R,4R,5R,6S)-2,3,5,6-tetrahydroxy-4-(phosphonatooxy)cyclohexyl phosphate  (cytosol)
   Genes: (INPP5D) or (SYNJ1) or (INPPL1) or (INPP5J) or (SYNJ1) or (INPP5J) or (INPP5B) or (INPP5E) or (INPP5A)
   Evidence: PMID 10593988, 10764818, 15261714, 2906139, 7721860, 8006039, 8013665, 8530088, 8769125, 9428629, 9824312

27. inositol-1,4-bisphosphate 4-phosphatase
   H2O + (1R,2R,3R,4R,5R,6S)-2,3,5,6-tetrahydroxy-4-(phosphonatooxy)cyclohexyl phosphate → phosphate + 1D-myo-inositol 1-phosphate(2-)  (cytosol)
   Evidence: PMID 2906139

28. inositol-1,4-bisphosphate 1-phosphatase, EC 3.1.3.61
   H2O + (1R,2R,3R,4R,5R,6S)-2,3,5,6-tetrahydroxy-4-(phosphonatooxy)cyclohexyl phosphate → phosphate + 1D-myo-inositol 4-phosphate(2-)  (cytosol)
   Genes: INPP1
   Evidence: PMID 2906139, 8390685

29. myo-inositol 4-phosphatase, EC 3.1.3.25
   H2O + 1D-myo-inositol 4-phosphate(2-) → phosphate + myo-inositol  (cytosol)
   Genes: (IMPA1) or (IMPA2)
   Evidence: PMID 1377913, 2906139, 9322233

30. phosphatidylinositol-3,4,5-trisphosphate 3-phosphatase, EC 3.1.3.67
   H2O + 1-phosphatidyl-1D-myo-inositol 3,4,5-trisphosphate(7-) → phosphate + phosphatidylinositol 4,5-bisphosphate  (cytosol)
   Genes: PTEN
   Evidence: PMID 11463863

31. phosphatidylinositol 4,5-bisphosphate 3-kinase, EC 2.7.1.153
   ATP(4-) + phosphatidylinositol 4,5-bisphosphate → ADP + H+ + 1-phosphatidyl-1D-myo-inositol 3,4,5-trisphosphate(7-)  (cytosol)
   Genes: (PIK3CB and PIK3R1) or (PIK3CD and PIK3R3) or (PIK3R2 and PIK3CA) or (PIK3CD and PIK3R1) or (PIK3CD and PIK3R1) or (PIK3CB and PIK3R1) or (PIK3R2 and PIK3CB) or (PIK3R1 and PIK3CA) or (HCST and PIK3CG) or (PIK3R5 and PIK3CG) or (PIK3R1 and PIK3CD) or (PIK3CA and PIK3R1) or (PIK3CA and PIK3R3) or (PIK3CA and PIK3R1) or (PIK3CB and PIK3R3) or (PIK3CD and PIK3R2) or (PIK3R1 and PIK3CB)
   Evidence: PMID 12507995, 15780590, 2174051, 7624799, 7713498, 8246984, 9113989

32. phosphatidylinositol-3,4,5-trisphosphate 5-phosphatase
   H2O + 1-phosphatidyl-1D-myo-inositol 3,4,5-trisphosphate(7-) → phosphate + 1-phosphatidyl-1D-myo-inositol 3,4-bisphosphate(5-)  (cytosol)
   Genes: (INPP5B) or (INPP5J) or (INPP5D) or (INPPL1) or (SYNJ2) or (INPP5E) or (SYNJ1) or (INPP5J) or (SYNJ1) or (INPP5A)
   Evidence: PMID 10358929

33. phosphatidylinositol 3,4-bisphosphate 5-kinase
   ATP(4-) + 1-phosphatidyl-1D-myo-inositol 3,4-bisphosphate(5-) → ADP + H+ + 1-phosphatidyl-1D-myo-inositol 3,4,5-trisphosphate(7-)  (cytosol)
   Genes: (PIP5K1A) or (PIP5K1C) or (PIP5K1B)
   Evidence: PMID 10358929, 1850246, 1851250, 2174884, 8042983

34. phosphatidylinositol-4,5-bisphosphate 4-phosphatase
   H2O + phosphatidylinositol 4,5-bisphosphate → phosphate + 1-phosphatidyl-1D-myo-inositol 5-phosphate(3-)  (cytosol)
   Evidence: PMID 10358929

35. phosphatidylinositol-5-phosphate 3-kinase
   ATP(4-) + 1-phosphatidyl-1D-myo-inositol 5-phosphate(3-) → ADP + H+ + 1-phosphatidyl-1D-myo-inositol 3,5-bisphosphate(5-)  (cytosol)
   Genes: (PIK3R1 and PIK3CB) or (PIK3R5 and PIK3CG) or (PIK3R1 and PIK3CA) or (PIK3CD and PIK3R1) or (PIK3C2B) or (PIK3C2A) or (PIK3CD and PIK3R2) or (PIK3R1 and PIK3CD) or (PIK3R2 and PIK3CB) or (PIK3CA and PIK3R1) or (PIK3C2G) or (PIK3CA and PIK3R3) or (PIK3CB and PIK3R1) or (HCST and PIK3CG) or (PIK3CB and PIK3R3) or (PIK3CD and PIK3R1) or (PIK3R2 and PIK3CA) or (PIK3C3) or (PIK3CD and PIK3R3) or (PIK3CB and PIK3R1) or (PIK3CA and PIK3R1)
   Evidence: PMID 10358929

36. phosphatidylinositol-5-phosphate 4-kinase, EC 2.7.1.149
   ATP(4-) + 1-phosphatidyl-1D-myo-inositol 5-phosphate(3-) → ADP + H+ + phosphatidylinositol 4,5-bisphosphate  (cytosol)
   Genes: (PI4KA) or (PI4K2A) or (PI4KB)
   Evidence: PMID 10358929, 9211928, 9367159

37. phosphatidylinositol-4,5-bisphosphate 5-phosphatase, EC 3.1.3.36
   H2O + phosphatidylinositol 4,5-bisphosphate → phosphate + 1-phosphatidyl-1D-myo-inositol 4-phosphate(3-)  (cytosol)
   Genes: (SYNJ1) or (INPP5E) or (OCRL) or (SYNJ2) or (SYNJ1) or (OCRL) or (INPP5B)
   Evidence: PMID 10764818, 12915445, 7721860, 7761412

38. phosphatidylinositol 4-phosphate 3-kinase, EC 2.7.1.68
   ATP(4-) + 1-phosphatidyl-1D-myo-inositol 4-phosphate(3-) → ADP + H+ + 1-phosphatidyl-1D-myo-inositol 3,4-bisphosphate(5-)  (cytosol)
   Genes: (PIK3CB and PIK3R1) or (PIK3R2 and PIK3CA) or (PIK3CD and PIK3R2) or (PIK3C2B) or (PIK3C2A) or (PIK3CD and PIK3R3) or (PIK3CD and PIK3R1) or (PIK3CB and PIK3R3) or (PIK3R1 and PIK3CA) or (PIK3C2G) or (PIK3CB and PIK3R1) or (PIK3R2 and PIK3CB) or (PIK3R5 and PIK3CG) or (PIK3CD and PIK3R1) or (PIK3R1 and PIK3CD) or (PIK3CA and PIK3R3) or (PIK3CA and PIK3R1) or (HCST and PIK3CG) or (PIK3R1 and PIK3CB) or (PIK3CA and PIK3R1)
   Evidence: PMID 7624799, 7713498, 8246984, 9113989, 9337861, 9830063, 9878262
   Note: NCD Notice that contrary to some standards in texts, KEGG, etc, the Rtotal group accounts for the whole fatty acyl CoA (so the CHO only accounts for the core backbone), manner in which Rtotal was produced accounts for O and H balances. Formation of the Rtotal group (rxn flux)accounted for mass balance for CoA NJ changed EC from 2.7.1.149 (pail5p) to 2.7.1.68 (pail4p) - NCD

39. phosphatidylinositol 4-phosphate phospholipase C
   H2O + 1-phosphatidyl-1D-myo-inositol 4-phosphate(3-) → H+ + diglyceride + (1R,2R,3R,4R,5R,6S)-2,3,5,6-tetrahydroxy-4-(phosphonatooxy)cyclohexyl phosphate  (cytosol)
   Genes: (PLCB1) or (PLCE1) or (PLCH2) or (PLCD3) or (PLCZ1) or (PLCH1) or (PLCL1) or (PLCB3) or (PLCD1) or (PLCXD2) or (PLCB4) or (PLCB1) or (PLCG1) or (PLCG1) or (PLCG2) or (PLCB2) or (PLCB4) or (PLCD4)
   Evidence: PMID 10702670, 10702683, 10760467, 11022047, 11022048, 11118617, 12117804, 12213492, 12416999, 13333955, 15140260, 1644792, 2167438, 7607669, 7612006, 7633416, 7789993, 7835906, 7849701, 7890667, 8530101, 9345909

40. phosphatidylinositol-4-phosphate 4-phosphatase
   H2O + 1-phosphatidyl-1D-myo-inositol 4-phosphate(3-) → phosphate + 1-phosphatidyl-1D-myo-inositol(1-)  (cytosol)
   Evidence: PMID 2425833

41. phosphatidylinositol 3-kinase, EC 2.7.1.137
   ATP(4-) + 1-phosphatidyl-1D-myo-inositol(1-) → ADP + H+ + 1-phosphatidyl-1D-myo-inositol 3-phosphate(3-)  (cytosol)
   Genes: (PIK3R1 and PIK3CB) or (PIK3R5 and PIK3CG) or (PIK3CA and PIK3R1) or (PIK3CD and PIK3R1) or (PIK3C2B) or (PIK3C2A) or (PIK3CD and PIK3R2) or (PIK3R1 and PIK3CD) or (PIK3R2 and PIK3CB) or (PIK3CA and PIK3R1) or (PIK3C2G) or (PIK3CA and PIK3R3) or (PIK3CB and PIK3R1) or (HCST and PIK3CG) or (PIK3CB and PIK3R3) or (PIK3CD and PIK3R1) or (PIK3R2 and PIK3CA) or (PIK3C3) or (PIK3CD and PIK3R3) or (PIK3CB and PIK3R1) or (PIK3R1 and PIK3CA)
   Evidence: PMID 7624799, 7628435, 7713498, 8246984, 9113989, 9337861, 9830063, 9878262

42. phosphatidylinositol 3-phosphate 4-kinase, EC 2.7.1.68
   ATP(4-) + 1-phosphatidyl-1D-myo-inositol 3-phosphate(3-) → ADP + H+ + 1-phosphatidyl-1D-myo-inositol 3,4-bisphosphate(5-)  (cytosol)
   Genes: (PI4K2A) or (PI4KA) or (PIP5K1A) or (PIP5K1C) or (PIP5K1B) or (PI4KB)
   Evidence: PMID 10358929, 9211928, 9367159
   Note: NCD FULLR corresponds to acyl/R groups in texts. NJ changed EC from 2.7.1.149 (pail5p) to 2.7.1.68 (pail4p) - NCD

43. phosphatidylinositol 3-phosphate 5-kinase, EC 2.7.1.68
   ATP(4-) + 1-phosphatidyl-1D-myo-inositol 3-phosphate(3-) → ADP + H+ + 1-phosphatidyl-1D-myo-inositol 3,5-bisphosphate(5-)  (cytosol)
   Genes: (PIP5K1A) or (PIP5K1C) or (PIP5K1B)
   Evidence: PMID 10358929
   Note: NCD FULLR corresponds to acyl/R groups in texts. NJ changed EC from 2.7.1.149 (pail5p) to 2.7.1.68 (pail4p) - NCD

44. phosphatidylinositol 5-kinase
   ATP(4-) + 1-phosphatidyl-1D-myo-inositol(1-) → ADP + H+ + 1-phosphatidyl-1D-myo-inositol 5-phosphate(3-)  (cytosol)
   Genes: (PIP5K1A) or (PIP5K1C) or (PIP5K1B)
   Evidence: PMID 10358929, 9660759

45. phosphatidylinositol phospholipase C, EC 3.1.4.3
   H2O + 1-phosphatidyl-1D-myo-inositol(1-) → H+ + diglyceride + 1D-myo-inositol 1-phosphate(2-)  (cytosol)
   Genes: (PLCB1) or (PLCG2) or (PLCH1) or (PLCD3) or (PLCZ1) or (PLCD4) or (PLCH2) or (PLCG1) or (PLCE1) or (PLCXD2) or (PLCB4) or (PLCB3) or (PLCG1) or (PLCL1) or (PLCB4) or (PLCB2) or (PLCB1) or (PLCD1)
   Evidence: PMID 10702670, 10702683, 10760467, 11022047, 11022048, 11118617, 12117804, 12213492, 12416999, 13333955, 15140260, 1644792, 2167438, 7607669, 7612006, 7633416, 7789993, 7835906, 7849701, 7890667, 8530101, 9345909

46. phosphatidylinositol 4,5-bisphosphate phospholipase C, EC 3.1.4.11
   H2O + phosphatidylinositol 4,5-bisphosphate → H+ + diglyceride + 1D-myo-inositol 1,4,5-trisphosphate(6-)  (cytosol)
   Genes: (PLCB1) or (PLCG2) or (PLCH2) or (PLCD3) or (PLCZ1) or (PLCD4) or (PLCB2) or (PLCG1) or (PLCE1) or (PLCD1) or (PLCB4) or (PLCB3) or (PLCG1) or (PLCL1) or (PLCB4) or (PLCXD2) or (PLCB1) or (PLCH1)
   Evidence: PMID 10702670, 10702683, 10760467, 11022047, 11022048, 11118617, 12117804, 12213492, 12416999, 13333955, 15140260, 1644792, 2167438, 7607669, 7612006, 7633416, 7789993, 7835906, 7849701, 7890667, 8530101, 9345909

47. phosphatidylinositol-3,4,5-trisphosphate 3-phosphatase, nuclear, EC 3.1.3.67
   H2O + 1-phosphatidyl-1D-myo-inositol 3,4,5-trisphosphate(7-) → phosphatidylinositol 4,5-bisphosphate + phosphate  (nucleus)
   Genes: PTEN
   Evidence: PMID 11463863, 12728269

48. phosphatidylinositol 4,5-bisphosphate 3-kinase, nuclear, EC 2.7.1.153
   ATP(3-) + phosphatidylinositol 4,5-bisphosphate → H+ + ADP(3-) + 1-phosphatidyl-1D-myo-inositol 3,4,5-trisphosphate(7-)  (nucleus)
   Evidence: PMID 12728269

49. phosphatidylinositol-3,4,5-trisphosphate 5-phosphatase, nuclear
   H2O + 1-phosphatidyl-1D-myo-inositol 3,4,5-trisphosphate(7-) → phosphate + 1-phosphatidyl-1D-myo-inositol 3,4-bisphosphate(5-)  (nucleus)
   Evidence: PMID 12728269

50. phosphatidylinositol-3,4-bisphosphate 3-phosphatase, nuclear
   H2O + 1-phosphatidyl-1D-myo-inositol 3,4-bisphosphate(5-) → 1-phosphatidyl-1D-myo-inositol 4-phosphate(3-) + phosphate  (nucleus)
   Evidence: PMID 12728269

51. phosphatidylinositol 4-phosphate 3-kinase, nuclear
   ATP(3-) + 1-phosphatidyl-1D-myo-inositol 4-phosphate(3-) → H+ + ADP(3-) + 1-phosphatidyl-1D-myo-inositol 3,4-bisphosphate(5-)  (nucleus)
   Evidence: PMID 12728269
   Note: NCD Notice that contrary to some standards in texts, KEGG, etc, the Rtotal group accounts for the whole fatty acyl CoA (so the CHO only accounts for the core backbone), manner in which Rtotal was produced accounts for O and H balances. Formation of the Rtotal group (rxn flux)accounted for mass balance for CoA NJ changed EC from 2.7.1.149 (pail5p) to 2.7.1.68 (pail4p) - NCD

52. phosphatidylinositol-3,4-bisphosphate 4-phosphatase, nuclear
   H2O + 1-phosphatidyl-1D-myo-inositol 3,4-bisphosphate(5-) → phosphate + 1-phosphatidyl-1D-myo-inositol 3-phosphate(3-)  (nucleus)
   Evidence: PMID 12728269

53. phosphatidylinositol-3-phosphate 3-phosphatase, nuclear
   H2O + 1-phosphatidyl-1D-myo-inositol 3-phosphate(3-) → 1-phosphatidyl-1D-myo-inositol(1-) + phosphate  (nucleus)
   Evidence: PMID 12728269
   Note: EC 3.1.3.- NCD

54. phosphatidylinositol 3-kinase, nuclear, EC 2.7.1.137
   ATP(3-) + 1-phosphatidyl-1D-myo-inositol(1-) → H+ + ADP(3-) + 1-phosphatidyl-1D-myo-inositol 3-phosphate(3-)  (nucleus)
   Evidence: PMID 12728269

55. phosphatidylinositol 3-phosphate 4-kinase, nuclear
   ATP(3-) + 1-phosphatidyl-1D-myo-inositol 3-phosphate(3-) → H+ + ADP(3-) + 1-phosphatidyl-1D-myo-inositol 3,4-bisphosphate(5-)  (nucleus)
   Evidence: PMID 12728269
   Note: NCD FULLR corresponds to acyl/R groups in texts. NJ changed EC from 2.7.1.149 (pail5p) to 2.7.1.68 (pail4p) - NCD

56. phosphatidylinositol 3,4-bisphosphate 5-kinase, nuclear
   ATP(3-) + 1-phosphatidyl-1D-myo-inositol 3,4-bisphosphate(5-) → H+ + ADP(3-) + 1-phosphatidyl-1D-myo-inositol 3,4,5-trisphosphate(7-)  (nucleus)
   Evidence: PMID 12728269

57. phosphatidylinositol 4-kinase, nuclear, EC 2.7.1.67
   ATP(3-) + 1-phosphatidyl-1D-myo-inositol(1-) → H+ + ADP(3-) + 1-phosphatidyl-1D-myo-inositol 4-phosphate(3-)  (nucleus)
   Evidence: PMID 12728269

58. phosphatidylinositol 4-phosphate 5-kinase, nuclear, EC 2.7.1.68
   ATP(3-) + 1-phosphatidyl-1D-myo-inositol 4-phosphate(3-) → H+ + ADP(3-) + phosphatidylinositol 4,5-bisphosphate  (nucleus)
   Evidence: PMID 12728269
   Note: Notice that contrary to some standards in texts, KEGG, etc, the Rtotal group accounts for the whole fatty acyl CoA (so the CHO only accounts for the core backbone), manner in which Rtotal was produced accounts for O and H balances. Formation of the Rtotal group (rxn flux)accounted for mass balance for CoA NJ changed EC from 2.7.1.149 (pail5p) to 2.7.1.68 (pail4p) - NCD

59. phosphatidylinositol-4,5-bisphosphate 5-phosphatase, nuclear, EC 3.1.3.36
   H2O + phosphatidylinositol 4,5-bisphosphate → 1-phosphatidyl-1D-myo-inositol 4-phosphate(3-) + phosphate  (nucleus)
   Evidence: PMID 12728269

60. phosphatidylinositol 4-phosphate phospholipase C, nucleus
   H2O + 1-phosphatidyl-1D-myo-inositol 4-phosphate(3-) → H+ + diglyceride + (1R,2R,3R,4R,5R,6S)-2,3,5,6-tetrahydroxy-4-(phosphonatooxy)cyclohexyl phosphate  (nucleus)
   Genes: (PLCB1) or (PLCB1)
   Evidence: PMID 10760467, 11118617, 12213492

61. phosphatidylinositol 4,5-bisphosphate phospholipase C, nucleus, EC 3.1.4.11
   H2O + phosphatidylinositol 4,5-bisphosphate → H+ + diglyceride + 1D-myo-inositol 1,4,5-trisphosphate(6-)  (nucleus)
   Genes: (PLCB1) or (PLCB1)
   Evidence: PMID 10760467, 11118617, 12213492, 12728269

62. phosphatidylinositol 5-kinase, nuclear
   ATP(3-) + 1-phosphatidyl-1D-myo-inositol(1-) → H+ + ADP(3-) + 1-phosphatidyl-1D-myo-inositol 5-phosphate(3-)  (nucleus)
   Evidence: PMID 12728269

63. phosphatidylinositol-5-phosphate 4-kinase, nuclear, EC 2.7.1.149
   ATP(3-) + 1-phosphatidyl-1D-myo-inositol 5-phosphate(3-) → H+ + ADP(3-) + phosphatidylinositol 4,5-bisphosphate  (nucleus)
   Evidence: PMID 12728269

64. phosphatidylinositol phospholipase C, nucleus, EC 3.1.4.3
   H2O + 1-phosphatidyl-1D-myo-inositol(1-) → H+ + diglyceride + 1D-myo-inositol 1-phosphate(2-)  (nucleus)
   Genes: (PLCB1) or (PLCB1)
   Evidence: PMID 10760467, 11118617, 12213492

Genes: MIOX, IPMK, INPP5D, SYNJ1, INPPL1, INPP5J, INPP5B, INPP5E, INPP5A, INPP1, ITPKA, ITPKC, ITPKB, IMPA1, IMPA2, ISYNA1, INPP4A, INPP4B, PTEN, SYNJ2, PIP5K1A, PIP5K1C, PIP5K1B, PI4K2A, PI4KA, PI4KB, PIK3CB, PIK3R1, PIK3CD, PIK3R3, PIK3R2, PIK3CA, HCST, PIK3CG, PIK3R5, OCRL, PLCB1, PLCG2, PLCH2, PLCD3, PLCZ1, PLCD4, PLCB2, PLCG1, PLCE1, PLCD1, PLCB4, PLCB3, PLCL1, PLCXD2, PLCH1, PIK3C2B, PIK3C2A, PIK3C2G, PIK3C3, IP6K3, IP6K1, IP6K2